One subsystem of ARA (lmarmiesse/TIMViz), a genome-scale metabolic model of Arabidopsis thaliana: 4 reactions and 6 genes.

reaction | equation | compartment | EC | gene rule | PMID
ALLANTOINASE-RXN | H2O + S-allantoin => H+ + allantoate | cytosol | 3.5.2.5 | ALN or ALN | -
ALLANTOATE-DEIMINASE-RXN | H+ + H2O + allantoate => ammonia + S-ureidoglycine + CO2 | cytosol | 3.5.3.9 | AAH | -
URUR-RXN | H2O + S-ureidoglycine => ammonia + H+ + S-(-)-ureidoglycolate | cytosol | - | GQT-3686 or UGLYAH | -
UREIDOGLYCOLATE-LYASE-RXN | S-(-)-ureidoglycolate => urea + glyoxylate | cytosol | 4.3.2.3 | (AT4G15940) or (AT3G16700) or (AT3G16700) | -

Genes: GQT-3686, UGLYAH, ALN, AAH, AT4G15940, AT3G16700

Subsystem: allantoin degradation to glyoxylate III